Carotenoid biosynthesis - Bacillus subtilis subsp. spizizenii W23
KEGG pathway bss00906
Organism: Bacillus subtilis subsp. spizizenii W23 (Prokaryotes > Bacteria > Bacilli > Bacillus)
The steps and any description are KEGG's general ones. This genome's genes are matched to them by orthology.
Class: Metabolism > Metabolism of terpenoids and polyketides

## Reactions
* Geranylgeranyl diphosphate => Prephytoene diphosphate. 2 Geranylgeranyl diphosphate <=> Diphosphate + Prephytoene diphosphate (R02065, EC 2.5.1.32). Catalysed by 15-cis-phytoene synthase: yisP (BSUW23_05480).
* Prephytoene diphosphate => 15-cis-Phytoene. Prephytoene diphosphate <=> Diphosphate + 15-cis-Phytoene (R04218, EC 2.5.1.32). Catalysed by 15-cis-phytoene synthase: yisP.
* Prephytoene diphosphate => 15-cis-Phytoene. Prephytoene diphosphate <=> all-trans-Phytoene + Diphosphate (R07270, EC 2.5.1.32). Catalysed by 15-cis-phytoene synthase: yisP.
